One subsystem of Path2Models BMID000000141785, a genome-scale metabolic model of Arthrobacter sp. (strain FB24): 16 reactions and 23 genes.
The model assigns no subsystems; reactions are grouped by the KEGG pathway of their KEGG reaction, so a group may be only a fragment of its pathway. Arrows are two-way because the pipeline did not curate directions.

- H(+) + UDP-N-acetylmuramoyl-L-alanyl-D-glutamyl-6-carboxy-L-lysyl-D-alanyl-D-alanine + ADP + phosphate <-> UDP-N-acetylmuramoyl-L-alanyl-D-gamma-glutamyl-meso-2,6-diaminoheptanedioate(4-) + ATP + D-alanyl-D-alanine in the intracellular. UDP-N-acetylmuramoyl-L-alanyl-D-glutamyl-meso-2,6-diaminoheptanedioate:D-alanyl-D-alanine ligase(ADP-forming) (EC 6.3.2.10, 6.3.2.15), encoded by Arth_1566 or MetaCyc_GHIF_1602_MONOMER.
- H(+) + D-alanyl-D-alanine + ADP + phosphate <-> 2 D-alanine zwitterion + ATP in the intracellular. D-alanine:D-alanine ligase (ADP-forming) (EC 6.3.2.4), encoded by Arth_2514 or MetaCyc_GHIF_2569_MONOMER.
- H(+) + ADP + UDP-N-acetyl-alpha-D-muramoyl-L-alanyl-gamma-D-glutamyl-L-lysyl-D-alanyl-D-alanine + phosphate <-> ATP + D-alanyl-D-alanine + UDP-N-acetylmuramoyl-L-alanyl-D-gamma-glutamyl-L-lysine(3-) in the intracellular. UDP-N-acetylmuramoyl-L-alanyl-D-glutamyl-L-lysine:alanyl-D-alanine ligase (ADP-forming) (EC 6.3.2.10), encoded by Arth_1566.
- H(+) + ADP + UDP-N-acetylmuramoyl-L-alanyl-D-gamma-glutamyl-L-lysine(3-) + phosphate <-> ATP + L-lysinium(1+) + UDP-N-acetylmuramoyl-L-alanyl-D-glutamate(4-) in the intracellular. UDP-N-acetylmuramoyl-L-alanyl-D-glutamate:L-lysine gamma-ligase (ADP-forming) (EC 6.3.2.7), encoded by MetaCyc_GHIF_1601_MONOMER.
- H(+) + UDP-N-acetylmuramoyl-L-alanyl-D-gamma-glutamyl-meso-2,6-diaminoheptanedioate(4-) + ADP + phosphate <-> ATP + meso-2,6-diaminopimelic acid dizwitterion + UDP-N-acetylmuramoyl-L-alanyl-D-glutamate(4-) in the intracellular. UDP-N-acetylmuramoyl-L-alanyl-D-glutamate:(L)-meso-2,6-diaminoheptanedioate gamma-ligase (ADP-forming) (EC 6.3.2.13), encoded by Arth_1565 or MetaCyc_GHIF_1601_MONOMER.
- H(+) + ADP + phosphate + UDP-N-acetylmuramoyl-L-alanyl-D-glutamate(4-) <-> UDP-N-acetylmuramoyl-L-alaninate(3-) + ATP + D-glutamate in the intracellular. UDP-N-acetylmuramoyl-L-alanine:D-glutamate ligase(ADP-forming) (EC 6.3.2.9), encoded by Arth_1568 or MetaCyc_GHIF_1604_MONOMER.
- H(+) + UDP-N-acetylmuramoyl-L-alaninate(3-) + ADP + phosphate <-> ATP + L-alanine zwitterion + UDP-N-acetyl-alpha-D-muramate in the intracellular. UDP-N-acetylmuramate:L-alanine ligase (ADP-forming) (EC 6.3.2.8), encoded by Arth_1571 or MetaCyc_GHIF_1607_MONOMER.
- H(+) + NADH(2-) + UDP-N-acetyl-3-O-(1-carboxylatovinyl)-alpha-D-glucosamine <-> UDP-N-acetyl-alpha-D-muramate + NAD(+) in the intracellular. UDP-N-acetylmuramate:NADP+ oxidoreductase (EC 1.1.1.158), encoded by Arth_3024.
- H(+) + UDP-N-acetyl-3-O-(1-carboxylatovinyl)-alpha-D-glucosamine + NADPH <-> NADP(+) + UDP-N-acetyl-alpha-D-muramate in the intracellular. UDP-N-acetylmuramate:NADP+ oxidoreductase (EC 1.1.1.158), encoded by Arth_3024 or MetaCyc_GHIF_3092_MONOMER.
- H2O + Undecaprenyl diphosphate <-> H(+) + ditrans,octacis-undecaprenyl phosphate + phosphate in the intracellular. undecaprenyl-diphosphate phosphohydrolase (EC 3.6.1.27), encoded by Arth_2167 or MetaCyc_GHIF_2213_MONOMER.
- undecaprenyldiphosphonato-N-acetylmuramoyl-L-alanyl-D-gamma-glutamyl-L-lysyl-D-alanyl-D-alanine + UMP(2-) <-> UDP-N-acetyl-alpha-D-muramoyl-L-alanyl-gamma-D-glutamyl-L-lysyl-D-alanyl-D-alanine + ditrans,octacis-undecaprenyl phosphate in the intracellular. UDPMurAc(oyl-L-Ala-D-gamma-Glu-L-Lys-D-Ala-D-Ala):undecaprenyl-phosphate phospho-N-acetylmuramoyl-pentapeptide-transferase (EC 2.7.8.13), encoded by Arth_1567.
- UDP-N-acetylmuramoyl-L-alanyl-D-glutamyl-6-carboxy-L-lysyl-D-alanyl-D-alanine + ditrans,octacis-undecaprenyl phosphate <-> N-acetylmuramoyl-L-alanyl-D-glutamyl-meso-2,6-diaminopimelyl-D-alanyl-D-alanine-diphosphoundecaprenol + UMP(2-) in the intracellular. UDP-N-acetylmuramoyl-L-alanyl-gamma-D-glutamyl-meso-2,6-diaminopimeloyl-D-alanyl-D-alanine:undecaprenyl-phosphate phospho-N-acetylmuramoyl-pentapeptide-transferase (EC 2.7.8.13), encoded by Arth_1567 or MetaCyc_GHIF_1603_MONOMER.
- H(+) + N-acetylmuramoyl-L-alanyl-D-glutamyl-meso-2,6-diaminopimelyl-D-alanyl-D-alanine-diphosphoundecaprenyl-N-acetylglucosamine + UDP <-> N-acetylmuramoyl-L-alanyl-D-glutamyl-meso-2,6-diaminopimelyl-D-alanyl-D-alanine-diphosphoundecaprenol + UDP-N-acetyl-alpha-D-glucosamine(2-) in the intracellular. UDP-N-acetyl-D-glucosamine:undecaprenyl-diphospho-N-acetylmuramoyl-L-alanyl-gamma-D-glutamyl-meso-2,6-diaminopimeloyl-D-alanyl-D-alanine 4-beta-N-acetylglucosaminlytransferase (EC 2.4.1.227), encoded by Arth_1570 or MetaCyc_GHIF_1606_MONOMER.
- UDP-N-acetyl-alpha-D-glucosamine(2-) + phosphoenolpyruvate <-> UDP-N-acetyl-3-O-(1-carboxylatovinyl)-alpha-D-glucosamine + phosphate in the intracellular. Phosphoenolpyruvate:UDP-N-acetyl-D-glucosamine 1-carboxyvinyl-transferase (EC 2.5.1.7), encoded by Arth_2517 or Arth_3863 or MetaCyc_GHIF_2572_MONOMER or MetaCyc_GHIF_3938_MONOMER.
- H(+) + undecaprenyldiphosphonato-N-acetyl-(N-acetylglucosaminyl)muramoyl-L-alanyl-gamma-D-glutamyl-L-lysyl-D-alanyl-D-alanine + UDP <-> undecaprenyldiphosphonato-N-acetylmuramoyl-L-alanyl-D-gamma-glutamyl-L-lysyl-D-alanyl-D-alanine + UDP-N-acetyl-alpha-D-glucosamine(2-) in the intracellular. UDP-N-acetyl-D-glucosamine:N-acetyl-alpha-D-muramyl(oyl-L-Ala-gamma-D-Glu-L-Lys-D-Ala-D-Ala)-diphosphoundecaprenol 4-beta-N-acetylglucosaminlytransferase (EC 2.4.1.227), encoded by Arth_1570 or MetaCyc_GHIF_1606_MONOMER.
- [GlcNAc-(1->4)-Mur2Ac(oyl-L-Ala-g-D-Glu-A2pm-D-Ala-D-Ala)]n-diphosphoundecaprenol + Undecaprenyl diphosphate <-> [GlcNAc-(1->4)-Mur2Ac(oyl-L-Ala-g-D-Glu-A2pm-D-Ala-D-Ala)]n-diphosphoundecaprenol + N-acetylmuramoyl-L-alanyl-D-glutamyl-meso-2,6-diaminopimelyl-D-alanyl-D-alanine-diphosphoundecaprenyl-N-acetylglucosamine in the intracellular. [poly-N-acetyl-D-glucosaminyl-(1->4)-(N-acetyl-D-muramoylpentapeptide)]-diphosphoundecaprenol:[N-acetyl-D-glucosaminyl-(1->4)-N-acetyl-D-muramoylpentapeptide]-diphosphoundecaprenol polysaccharidetransferase (EC 2.4.1.129), encoded by Arth_0022.

Subsystem: Peptidoglycan biosynthesis